One subsystem of iMK1208_HW_corrected (Streptomyces_coelicolor-GEM), a genome-scale metabolic model of Streptomyces coelicolor A3(2): 15 reactions and 26 genes.

- 2-Dehydro-3-deoxy-D-gluconate 6-phosphate → Pyruvate + Glyceraldehyde 3-phosphate in the cytoplasm. 2-dehydro-3-deoxy-phosphogluconate aldolase (EC 4.1.2.14), encoded by SCO0852 or SCO2298 or SCO3473 or SCO3495.
- Glyceraldehyde 3-phosphate + Sedoheptulose 7-phosphate ⇌ D-Fructose 6-phosphate + D-Erythrose 4-phosphate in the cytoplasm. transaldolase (EC 2.2.1.2), encoded by SCO1936 or SCO6662.
- Sedoheptulose 1,7-bisphosphate ⇌ Dihydroxyacetone phosphate + D-Erythrose 4-phosphate in the cytoplasm. Sedoheptulose 1,7-bisphosphate D-glyceraldehyde-3-phosphate-lyase (EC 4.1.2.13), encoded by SCO3649.
- D-Xylulose 5-phosphate + D-Erythrose 4-phosphate ⇌ Glyceraldehyde 3-phosphate + D-Fructose 6-phosphate in the cytoplasm. transketolase (EC 2.2.1.1), encoded by SCO1935 or SCO6497 or SCO6663.
- alpha-D-Ribose 5-phosphate + D-Xylulose 5-phosphate ⇌ Glyceraldehyde 3-phosphate + Sedoheptulose 7-phosphate in the cytoplasm. transketolase (EC 2.2.1.1), encoded by SCO1935 or SCO6497 or SCO6663.
- ATP + Sedoheptulose 7-phosphate → H+ + ADP + Sedoheptulose 1,7-bisphosphate in the cytoplasm. phosphofructokinase (s7p) (EC 2.7.1.11), encoded by SCO5426 or SCO2119 or SCO1214.
- Nicotinamide adenine dinucleotide + D-Glucose → H+ + Nicotinamide adenine dinucleotide - reduced + D-Glucono-1,5-lactone in the cytoplasm. glucose 1-dehydrogenase (EC 1.1.1.47), encoded by SCO1335.
- H2O + D-Glucono-1,5-lactone ⇌ H+ + D-Gluconate in the cytoplasm. gluconolactonase (EC 3.1.1.17), encoded by SCO0524.
- Nicotinamide adenine dinucleotide phosphate + D-Glucose 6-phosphate → Nicotinamide adenine dinucleotide phosphate - reduced + H+ + 6-phospho-D-glucono-1,5-lactone in the cytoplasm. glucose 6-phosphate dehydrogenase (EC 1.1.1.49), encoded by SCO1937 or SCO6661.
- H2O + 6-phospho-D-glucono-1,5-lactone → H+ + 6-Phospho-D-gluconate in the cytoplasm. 6-phosphogluconolactonase (EC 3.1.1.31), encoded by SCO1939.
- Nicotinamide adenine dinucleotide phosphate + 6-Phospho-D-gluconate → Nicotinamide adenine dinucleotide phosphate - reduced + CO2 + D-Ribulose 5-phosphate in the cytoplasm. phosphogluconate dehydrogenase (NADP) (EC 1.1.1.44), encoded by SCO0975 or SCO3877 or SCO6658. Closed in the default model.
- D-Ribulose 5-phosphate ⇌ D-Xylulose 5-phosphate in the cytoplasm. ribulose 5-phosphate 3-epimerase (EC 5.1.3.1), encoded by SCO1464.
- Phosphate + D-Xylulose 5-phosphate → H2O + Glyceraldehyde 3-phosphate + Acetyl phosphate in the cytoplasm. phosphoketolase (EC 4.1.2.9), encoded by SCO0617.
- alpha-D-Ribose 5-phosphate ⇌ D-Ribulose 5-phosphate in the cytoplasm. ribose-5-phosphate isomerase (EC 5.3.1.6), encoded by SCO0579 or SCO1224 or SCO2627.
- Nicotinamide adenine dinucleotide + 6-Phospho-D-gluconate → Nicotinamide adenine dinucleotide - reduced + CO2 + D-Ribulose 5-phosphate in the cytoplasm. phosphogluconate dehydrogenase (NAD) (EC 1.1.1.44), encoded by SCO0975 or SCO3877 or SCO6658.

Genes: SCO0852, SCO2298, SCO3473, SCO3495, SCO3649, SCO1335, SCO1937, SCO6661, SCO0524, SCO0975, SCO3877, SCO6658, SCO5426, SCO2119, SCO1214, SCO1939, SCO0617, SCO1464, SCO0579, SCO1224, SCO2627, SCO1936, SCO6662, SCO1935, SCO6497, SCO6663

Subsystem: Pentose Phosphate Pathway